Carotenoid biosynthesis in Thermobaculum terrenum ATCC BAA-798
Subsystem of KBase model GCF_000025005.1, a genome-scale metabolic model of Thermobaculum terrenum ATCC BAA-798. It holds 3 reactions and 1 gene.
The model file names no subsystems; reactions are grouped by the subsystem or pathway that their identifiers have in BiGG, VMH, KEGG or MetaCyc, so a group may be only a fragment of its pathway.

1. Geranylgeranyl-diphosphate:geranylgeranyl-diphosphate geranylgeranyltransferase (rxn01489_c0), EC 2.5.1.32, 2.5.1.99
   2 Geranylgeranyl diphosphate => PPi + H+ + Prephytoene diphosphate  (cytosol)
   Genes: TTER_RS14900

2. prephytoene diphosphate:geranylgeranyl-diphosphate geranylgeranyltransferase (rxn02945_c0), EC 2.5.1.32
   Prephytoene diphosphate => PPi + H+ + 15-cis-Phytoene  (cytosol)
   Genes: TTER_RS14900

3. prephytoene diphosphate:geranylgeranyl-diphosphate geranylgeranyltransferase (rxn05031_c0), EC 2.5.1.32
   Prephytoene diphosphate => PPi + H+ + Phytoene  (cytosol)
   Genes: TTER_RS14900